Ubiquinone and other terpenoid-quinone biosynthesis in Leptotrichia wadei DSM 19758
Subsystem of AGORA2 Leptotrichia wadei DSM 19758, a genome-scale metabolic model of Leptotrichia wadei DSM 19758, version 2.01. It holds 13 reactions.
Reactions are grouped by the subsystem they have in other AGORA2 strains.

reaction | equation | compartment | EC | gene rule | PMID
CHRPL: Chorismate pyruvate lyase | chorismate -> 4-hydroxybenzoate + Pyruvate | cytoplasm | 4.1.3.40 | - | -
HBZOPT: Hydroxybenzoate octaprenyltransferase | 4-hydroxybenzoate + all-trans-Octaprenyl diphosphate -> 3-Octaprenyl-4-hydroxybenzoate + Diphosphate | cytoplasm | 2.5.1.39 | - | -
OPHBDC: Octaprenyl-hydroxybenzoate decarboxylase | 3-Octaprenyl-4-hydroxybenzoate + H+ -> 2-Octaprenylphenol + CO2 | cytoplasm | 4.1.1.- | - | -
OPHHX3: 2-Octaprenylphenol hydroxylase (anaerobic) | 2-Octaprenylphenol + 2 ATP + 3 H2O + NAD+ -> 2-Octaprenyl-6-hydroxyphenol + 2 ADP + 3 H+ + NADH + 2 phosphate | cytoplasm | - | - | -
OHPHM: 2-octaprenyl-6-hydroxyphenol methylase | 2-Octaprenyl-6-hydroxyphenol + S-Adenosyl-L-methionine -> 2-Octaprenyl-6-methoxyphenol + S-Adenosyl-L-homocysteine + H+ | cytoplasm | 2.1.1.222, 2.1.1.64 | - | -
OMPHHX3: 2-octaprenyl-6-methoxyphenol hydroxylase (anaerobic) | 2-Octaprenyl-6-methoxyphenol + 2 ATP + 3 H2O + NAD+ -> 2-Octaprenyl-6-methoxy-1,4-benzoquinol + 2 ADP + 3 H+ + NADH + 2 phosphate | cytoplasm | 1.14.13.- | - | -
OMBZLM: 2-Octaprenyl-6-methoxy-benzoquinol methylase | 2-Octaprenyl-6-methoxy-1,4-benzoquinol + S-Adenosyl-L-methionine -> 2-Octaprenyl-3-methyl-6-methoxy- 1,4-benzoquinol + S-Adenosyl-L-homocysteine + H+ | cytoplasm | 2.1.1.201 | - | -
OMMBLHX3: 2-Octaprenyl-3-methyl-6-methoxy-1,4-benzoquinol hydroxylase (anaerobic) | 2-Octaprenyl-3-methyl-6-methoxy- 1,4-benzoquinol + 2 ATP + 3 H2O + NAD+ -> 2-Octaprenyl-3-methyl-5-hydroxy-6-methoxy-1,4-benzoquinol + 2 ADP + 3 H+ + NADH + 2 phosphate | cytoplasm | 1.14.13.- | - | -
DMQMT: 3-Dimethylubiquinonol 3-methyltransferase | 2-Octaprenyl-3-methyl-5-hydroxy-6-methoxy-1,4-benzoquinol + S-Adenosyl-L-methionine -> S-Adenosyl-L-homocysteine + H+ + Ubiquinol-8 | cytoplasm | 2.1.1.64 | - | -
AMMQT7rev: S-adenosylmethione:2-demthylmenaquinone methyltransferase (menaquinone 7), reversed | S-Adenosyl-L-homocysteine + H+ + Menaquinone 7 -> 2-Demethylmenaquinone 7 + S-Adenosyl-L-methionine | cytoplasm | 2.1.1.163 | - | -
DHNAOT7: 1,4-dihydroxy-2-naphthoate polyprenyltransferase | 2-Demethylmenaquinone 7 + CO2 + NADH + Diphosphate -> 1,4-Dihydroxy-2-naphthoate + all-trans-Heptaprenyl diphosphate + NAD+ | cytoplasm | 2.5.1.74 | - | -
DHNAOT4: 1,4-dihydroxy-2-naphthoate octaprenyltransferase | 1,4-Dihydroxy-2-naphthoate + H+ + all-trans-Octaprenyl diphosphate -> 2-Demethylmenaquinol 8 + CO2 + Diphosphate | cytoplasm | 2.5.1.74 | - | -
AMMQLT8: S-adenosylmethione:2-demthylmenaquinole methyltransferase (menaquinone 8) | 2-Demethylmenaquinol 8 + S-Adenosyl-L-methionine -> S-Adenosyl-L-homocysteine + H+ + Menaquinol 8 | cytoplasm | 2.1.1.163 | - | -